bsubtilis (hollowjellyfish0405/GEM-Analysis-gapseq-AlphaGEM-Zebrafish): incomplete reductive TCA cycle
Organism: an organism or community that the file does not name
15 reactions and 8 genes.

- NAD + L-Malate ⇌ H+ + NADH + Oxaloacetate in the cytosol. (S)-malate:NAD+ oxidoreductase (EC 1.1.1.37), encoded by sp_P49814_P49814.
- L-Malate ⇌ H2O + Fumarate in the cytosol. (S)-malate hydro-lyase (fumarate-forming) (EC 4.2.1.2), encoded by sp_P07343_P07343 or sp_P26899_P26899.
- Fumarate + Menaquinol 8 → Succinate + Menaquinone 8 in the cytosol. fumarate reductase (EC 1.3.5.1), no gene assigned.
- ATP + CoA + Succinate ⇌ Phosphate + ADP + Succinyl-CoA in the cytosol. Succinate:CoA ligase (ADP-forming) (EC 6.2.1.5), encoded by sp_P80865_P80865 and sp_P80886_P80886.
- H+ + CO2 + Succinyl-CoA + 2 Reducedferredoxin ⇌ 2-Oxoglutarate + CoA + 2 Oxidizedferredoxin in the cytosol. 2-oxoglutarate synthase (EC 1.2.7.3, 1.2.7.9), no gene assigned.
- H+ + CO2 + Acetyl-CoA + 2 Reducedferredoxin ⇌ Pyruvate + CoA + 2 Oxidizedferredoxin in the cytosol. pyruvate ferredoxin oxidoreductase (EC 1.2.7.1, 1.2.7.2), no gene assigned.
- Pyruvate + ATP + H2CO3 → Phosphate + H+ + ADP + Oxaloacetate in the cytosol. Pyruvate:carbon-dioxide ligase (ADP-forming) (EC 6.4.1.1), encoded by sp_Q9KWU4_Q9KWU4.
- 2 H+ + Pyruvate + CoA + FMN → CO2 + Acetyl-CoA + FMNH2 in the cytosol. PDH2 (EC 1.2.7.1, 1.2.7.2), no gene assigned.
- CoA + 2-Oxobutyrate + 2 Oxidizedferredoxin → H+ + CO2 + Propionyl-CoA + 2 Reducedferredoxin in the cytosol. 2-oxobutanoate:ferredoxin 2-oxidoreductase (CoA-propionylating) (EC 1.2.7.1, 1.2.7.2), no gene assigned.
- Succinate + Ubiquinone-8 → Fumarate + Ubiquinol-8 in the cytosol. fumarate reductase complex (i.e. FRD, involved in anaerobic respiration, repressed in aerobic respiration) (EC 1.3.5.1), encoded by sp_P08065_P08065 or sp_P08066_P08066.
- Fumarate + 2-Demethylmenaquinol 8 → Succinate + 2-Demethylmenaquinone 8 in the cytosol. fumarate reductase (EC 1.3.5.1), no gene assigned.
- Succinate + Ubiquinone-6 → Fumarate + Ubiquinol-6 in the cytosol. Succinic dehydrogenase (EC 1.3.5.1), encoded by sp_P08065_P08065 or sp_P08066_P08066.
- Fumarate [cytosol] + mql7 [extracellular space] ⇌ Succinate [cytosol] + Menaquinone 7 [extracellular space]. succinate dehydrogenase (menaquinol 7:0 proton) (EC 1.3.5.1), no gene assigned.
- Fumarate [cytosol] + methymenaquinol 7 [extracellular space] → Succinate [cytosol] + methylmenaquinone 7 [extracellular space]. succinate dehydrogenase (methylmenaquinol 7: 0proton) (EC 1.3.5.1), no gene assigned.
- H+ + ATP + CoA + Itaconate ⇌ Phosphate + ADP + Itaconyl-CoA in the cytosol. Itaconate:CoA ligase (ADP-forming) (EC 6.2.1.5), encoded by sp_P80865_P80865 and sp_P80886_P80886.